Generated by homology with MetaCyc database (JunGeng/Microbiota-D3): poly(ribitol phosphate) wall teichoic acid biosynthesis II (S. aureus)
Organism: Bacteroides ovatus
3 reactions and 3 genes.

- di-trans,octa-cis-undecaprenyl phosphate + UDP-N-acetyl-alpha-D-glucosamine → N-acetyl-alpha-D-glucosaminyldiphospho-ditrans,octacis-undecaprenol + UMP in the system. undecaprenyl-phosphate N-acetylglucosaminyl 1-phosphate transferase;UDP-N-acetylglucosaminemdashundecaprenyl-phosphate N-acetylglucosaminephosphotransferase (EC 2.7.8.33), encoded by Bovatus_RS05790 [WP_004317895.1]. Rhea 28091; KEGG R08856.
- N-acetyl-alpha-D-glucosaminyldiphospho-ditrans,octacis-undecaprenol + UDP-N-acetyl-alpha-D-mannosamine → ManNAc-GlcNAc-PP-undecaprenol + H+ + UDP in the system. N-acetylglucosaminyldiphosphoundecaprenol N-acetyl-beta-D-mannosaminyltransferase;UDP-N-acetylmannosamine transferase (EC 2.4.1.187), encoded by Bovatus_RS01215 [WP_004297506.1]. Rhea 16054; KEGG R05566.
- D-ribitol 5-phosphate + CTP + H+ → CDP-ribitol + diphosphate in the system. ribitol-5-phosphate cytidylyltransferase;D-ribitol-5-phosphate cytidylyltransferase (EC 2.7.7.40), encoded by Bovatus_RS19740 [WP_004297252.1]. Rhea 12456; KEGG R02921.